Other Amino Acid Metabolism in Cereibacter sphaeroides ATCC 17029
Subsystem of Rhodobacter sphaeroides ATCC 17029 (jmcamza/biotech-strains-gems), a genome-scale metabolic model of Cereibacter sphaeroides ATCC 17029. It holds 3 reactions and 6 genes.
The model file names no subsystems; reactions are grouped by the subsystem or pathway that their identifiers have in BiGG, VMH, KEGG or MetaCyc, so a group may be only a fragment of its pathway.

reaction | equation | compartment | EC | gene rule | PMID
Choline dehydrogenase | Choline + Nicotinamide adenine dinucleotide => Betaine aldehyde + H+ + Nicotinamide adenine dinucleotide - reduced | cytosol | 1.1.1.1 | WP_011840648.1 or WP_011840941.1 or WP_011842053.1 | -
D amino acid oxidase | D-Alanine + H2O + O2 => Hydrogen peroxide + Ammonium + Pyruvate | cytosol | 1.4.3.3 | WP_011841301.1 | -
G glutamyltransferase | L-Alanine + Reduced glutathione => Cys-Gly + 5 L Glutamyl L alanine | cytosol | 2.3.2.2 | WP_011842807.1 and WP_043827880.1 | -

Genes: WP_011840648.1, WP_011840941.1, WP_011842053.1, WP_011841301.1, WP_011842807.1, WP_043827880.1